A KEGG organism pathway
Organism: Granulibacter bethesdensis CGDNIH2 (Prokaryotes > Bacteria > Alphaproteobacteria > Granulibacter)
Genes are placed on KEGG's reference pathway by orthology. The organism may not use every step.
Only part of this genome's gene assignments is listed here.

Reaction sequence 1:
(1) Pyruvate + Thiamin diphosphate => 2-(alpha-Hydroxyethyl)thiamine diphosphate. Pyruvate + Thiamin diphosphate <=> 2-(alpha-Hydroxyethyl)thiamine diphosphate + CO2 (R00014, EC 1.2.4.1). Catalysed by pyruvate dehydrogenase E1 component subunit alpha: GbCGDNIH2_1183; pyruvate dehydrogenase E1 component subunit beta: GbCGDNIH2_1184.
(2) 2-(alpha-Hydroxyethyl)thiamine diphosphate + Enzyme N6-(lipoyl)lysine <=> [Dihydrolipoyllysine-residue acetyltransferase] S-acetyldihydrolipoyllysine + Thiamin diphosphate (R03270, EC 1.2.4.1). Catalysed by pyruvate dehydrogenase E1 component subunit alpha: GbCGDNIH2_1183; pyruvate dehydrogenase E1 component subunit beta: GbCGDNIH2_1184.
(3) [Dihydrolipoyllysine-residue acetyltransferase] S-acetyldihydrolipoyllysine => Acetyl-CoA + Enzyme N6-(dihydrolipoyl)lysine. Acetyl-CoA + Enzyme N6-(dihydrolipoyl)lysine <=> CoA + [Dihydrolipoyllysine-residue acetyltransferase] S-acetyldihydrolipoyllysine (R02569, EC 2.3.1.12). Catalysed by pyruvate dehydrogenase E2 component (dihydrolipoyllysine-residue acetyltransferase): GbCGDNIH2_1185.
  Alternative to steps 1-3: Pyruvate => Acetyl-CoA. Pyruvate + CoA + NAD+ <=> Acetyl-CoA + CO2 + NADH + H+ (R00209, EC 1.2.1.104). Catalysed by pyruvate dehydrogenase E1 component subunit alpha: GbCGDNIH2_1183; pyruvate dehydrogenase E1 component subunit beta: GbCGDNIH2_1184; dihydrolipoyl dehydrogenase: GbCGDNIH2_1187, GbCGDNIH2_2066; pyruvate dehydrogenase E2 component (dihydrolipoyllysine-residue acetyltransferase): GbCGDNIH2_1185.
(4) Enzyme N6-(dihydrolipoyl)lysine <=> Enzyme N6-(lipoyl)lysine. Enzyme N6-(dihydrolipoyl)lysine + NAD+ <=> Enzyme N6-(lipoyl)lysine + NADH + H+ (R07618, EC 1.8.1.4). Catalysed by dihydrolipoyl dehydrogenase: GbCGDNIH2_1187, GbCGDNIH2_2066.

Reaction sequence 2:
(1) Octanoyl-[acp] => [Lipoyl-carrier protein E2]-N6-octanoyl-L-lysine. Octanoyl-[acp] + Lipoyl-carrier protein E2 <=> [Lipoyl-carrier protein E2]-N6-octanoyl-L-lysine + Acyl-carrier protein (R12427, EC 2.3.1.181). Catalysed by lipoyl(octanoyl) transferase: GbCGDNIH2_0587.
(2) [Lipoyl-carrier protein E2]-N6-octanoyl-L-lysine => Enzyme N6-(dihydrolipoyl)lysine. [Lipoyl-carrier protein E2]-N6-octanoyl-L-lysine + [Fe-S] cluster scaffold protein carrying a [4Fe-4S]2+ cluster + 2 S-Adenosyl-L-methionine + 2 Reduced [2Fe-2S] ferredoxin + 8 H+ <=> Enzyme N6-(dihydrolipoyl)lysine + [Fe-S] cluster scaffold protein + 2 Hydrogen sulfide + 4 Fe2+ + 2 L-Methionine + 2 5'-Deoxyadenosine + 2 Oxidized [2Fe-2S] ferredoxin (R12423, EC 2.8.1.8). Catalysed by lipoyl synthase: GbCGDNIH2_1188.
(3) From the substrate of step 1: Octanoyl-[acp] => [Glycine cleavage system H]-N6-octanoyl-L-lysine. Octanoyl-[acp] + Glycine cleavage system H <=> [Glycine cleavage system H]-N6-octanoyl-L-lysine + Acyl-carrier protein (R12428, EC 2.3.1.181). Catalysed by lipoyl(octanoyl) transferase: GbCGDNIH2_0587.
(4) [Glycine cleavage system H]-N6-octanoyl-L-lysine => Dihydrolipoylprotein. [Glycine cleavage system H]-N6-octanoyl-L-lysine + [Fe-S] cluster scaffold protein carrying a [4Fe-4S]2+ cluster + 2 S-Adenosyl-L-methionine + 2 Reduced [2Fe-2S] ferredoxin + 8 H+ <=> Dihydrolipoylprotein + [Fe-S] cluster scaffold protein + 2 Hydrogen sulfide + 4 Fe2+ + 2 L-Methionine + 2 5'-Deoxyadenosine + 2 Oxidized [2Fe-2S] ferredoxin (R12424, EC 2.8.1.8). Catalysed by lipoyl synthase: GbCGDNIH2_1188.

Reaction sequence 3 (genes listed for only part of it):
(1) Glycine + Lipoylprotein => [Protein]-S8-aminomethyldihydrolipoyllysine + CO2. Reaction R03425.
(2) [Protein]-S8-aminomethyldihydrolipoyllysine + Tetrahydrofolate <=> Dihydrolipoylprotein + 5,10-Methylenetetrahydrofolate + Ammonia (R04125, EC 2.1.2.10). Catalysed by glycine cleavage system T protein (aminomethyltransferase): GbCGDNIH2_1824, GbCGDNIH2_1826.
(3) Dihydrolipoylprotein <=> Lipoylprotein. Dihydrolipoylprotein + NAD+ <=> Lipoylprotein + NADH + H+ (R03815, EC 1.8.1.4). Catalysed by dihydrolipoyl dehydrogenase: GbCGDNIH2_1187, GbCGDNIH2_2066.
(4) From the substrate of step 2: Glycine + Tetrahydrofolate => Ammonia + 5,10-Methylenetetrahydrofolate. Glycine + Tetrahydrofolate + NAD+ <=> 5,10-Methylenetetrahydrofolate + Ammonia + CO2 + NADH + H+ (R01221, EC 1.4.1.27). Catalysed by dihydrolipoyl dehydrogenase: GbCGDNIH2_1187, GbCGDNIH2_2066; glycine cleavage system T protein (aminomethyltransferase): GbCGDNIH2_1824, GbCGDNIH2_1826.

Further reactions:
  2-Oxoglutarate + Thiamin diphosphate => 3-Carboxy-1-hydroxypropyl-ThPP. 2-Oxoglutarate + Thiamin diphosphate <=> 3-Carboxy-1-hydroxypropyl-ThPP + CO2 (R00621, EC 1.2.4.2). Catalysed by 2-oxoglutarate dehydrogenase E1 component: GbCGDNIH2_2068.
  3-Carboxy-1-hydroxypropyl-ThPP + Enzyme N6-(lipoyl)lysine <=> [Dihydrolipoyllysine-residue succinyltransferase] S-succinyldihydrolipoyllysine + Thiamin diphosphate (R03316, EC 1.2.4.2). Catalysed by 2-oxoglutarate dehydrogenase E1 component: GbCGDNIH2_2068.
  [Dihydrolipoyllysine-residue succinyltransferase] S-glutaryldihydrolipoyllysine => Enzyme N6-(dihydrolipoyl)lysine + Glutaryl-CoA. Glutaryl-CoA + Enzyme N6-(dihydrolipoyl)lysine <=> CoA + [Dihydrolipoyllysine-residue succinyltransferase] S-glutaryldihydrolipoyllysine (R02571, EC 2.3.1.61). Catalysed by 2-oxoglutarate dehydrogenase E2 component (dihydrolipoamide succinyltransferase): GbCGDNIH2_2067.
  [Dihydrolipoyllysine-residue succinyltransferase] S-succinyldihydrolipoyllysine => Succinyl-CoA + Enzyme N6-(dihydrolipoyl)lysine. Succinyl-CoA + Enzyme N6-(dihydrolipoyl)lysine <=> CoA + [Dihydrolipoyllysine-residue succinyltransferase] S-succinyldihydrolipoyllysine (R02570, EC 2.3.1.61). Catalysed by 2-oxoglutarate dehydrogenase E2 component (dihydrolipoamide succinyltransferase): GbCGDNIH2_2067.

The pathway described above: Lipoic acid metabolism - Granulibacter bethesdensis CGDNIH2
KEGG pathway gbh00785
Class: Metabolism > Metabolism of cofactors and vitamins

Modules complete in this genome:
  Pyruvate oxidation, pyruvate => acetyl-CoA (M00307)
  Lipoic acid biosynthesis, plants and bacteria, octanoyl-ACP => dihydrolipoyl-E2/H (M00881)
